Cardiolipin Biosynthesis CL(18:4(6Z,9Z,12Z,15Z)/16:1(9Z)/18:1(9Z)/20:2(11Z,14Z)) (SMP0219302)

Organism: Homo sapiens
Category: Metabolite Pathway / Metabolic

Description:
Cardiolipin (CL) is an important component of the inner mitochondrial membrane where it constitutes about 20% of the total lipid composition. It is essential for the optimal function of numerous enzymes that are involved in mitochondrial energy metabolism (Wikipedia). Cardiolipin biosynthesis occurs mainly in the mitochondria, but there also exists an alternative synthesis route for CDP-diacylglycerol that takes place in the endoplasmic reticulum. This second route may supplement this pathway. All membrane-localized enzymes are coloured dark green in the image. First, dihydroxyacetone phosphate (or glycerone phosphate) from glycolysis is used by the cytosolic enzyme glycerol-3-phosphate dehydrogenase [NAD(+)] to synthesize sn-glycerol 3-phosphate. Second, the mitochondrial outer membrane enzyme glycerol-3-phosphate acyltransferase esterifies an acyl-group to the sn-1 position of sn-glycerol 3-phosphate to form 1-acyl-sn-glycerol 3-phosphate (lysophosphatidic acid or LPA). Third, the enzyme 1-acyl-sn-glycerol-3-phosphate acyltransferase converts LPA into phosphatidic acid (PA or 1,2-diacyl-sn-glycerol 3-phosphate) by esterifying an acyl-group to the sn-2 position of the glycerol backbone. PA is then transferred to the inner mitochondrial membrane to continue cardiolipin synthesis. Fourth, magnesium-dependent phosphatidate cytidylyltransferase catalyzes the conversion of PA into CDP-diacylglycerol. Fifth, CDP-diacylglycerol--glycerol-3-phosphate 3-phosphatidyltransferase synthesizes phosphatidylglycerophosphate (PGP). Sixth, phosphatidylglycerophosphatase and protein-tyrosine phosphatase dephosphorylates PGP to form phosphatidylglycerol (PG). Last, cardiolipin synthase catalyzes the synthesis of cardiolipin by transferring a phosphatidyl group from a second CDP-diacylglycerol to PG. It requires a divalent metal cation cofactor.

Reactions among these elements:
1. Dihydroxyacetone phosphate + NADH => Glycerol 3-phosphate + NAD; catalyst: Glycerol-3-phosphate dehydrogenase [NAD(+)], cytoplasmic (GPD1)
2. Stearidonoyl-CoA + Glycerol 3-phosphate => Coenzyme A + LysoPA(18:4(6Z,9Z,12Z,15Z)/0:0); catalyst: Glycerol-3-phosphate acyltransferase (GPAM)

Proteins:
Glycerol-3-phosphate dehydrogenase [NAD(+)], cytoplasmic (GPD1, P21695); 1-Acyl-sn-glycerol-3-phosphate acyltransferase epsilon (AGPAT5, Q9NUQ2); Phosphatidate cytidylyltransferase 2 (CDS2, O95674); CDP-diacylglycerol--glycerol-3-phosphate 3-phosphatidyltransferase, mitochondrial (PGS1, Q32NB8); Phosphatidylglycerophosphatase and protein-tyrosine phosphatase 1 (PTPMT1, Q8WUK0); Cardiolipin synthase (CRLS1, Q9UJA2); Glycerol-3-phosphate acyltransferase

Genes in the diagram:
GPAM

Metabolites:
Coenzyme A; Cytidine monophosphate; Cytidine triphosphate; Dihydroxyacetone phosphate; Glycerol 3-phosphate; Hydrogen Ion; LysoPA(18:4(6Z,9Z,12Z,15Z)/0:0); NAD; NADH; PA(18:4(6Z,9Z,12Z,15Z)/16:1(9Z)); Palmitoleyl-CoA; PG(16:0/16:0); Phosphate; Pyrophosphate; Stearidonoyl-CoA; Water

References:
PMID 16678169, PMID 21173190, PMID 22409430, PMID 18238778, PMID 16460752, PMID 24549054, PMID 7772607, PMID 14702039, PMID 17974005